# Cardiolipin Biosynthesis CL(16:0/17:0/18:0/i-24:0) (SMP0664326)

Organism: Rattus norvegicus
Category: Metabolite Pathway / Metabolic
Propagated by homology from SMP0223817

## Description
Cardiolipin (CL) is an important component of the inner mitochondrial membrane where it constitutes about 20% of the total lipid composition. It is essential for the optimal function of numerous enzymes that are involved in mitochondrial energy metabolism (Wikipedia). Cardiolipin biosynthesis occurs mainly in the mitochondria, but there also exists an alternative synthesis route for CDP-diacylglycerol that takes place in the endoplasmic reticulum. This second route may supplement this pathway. All membrane-localized enzymes are coloured dark green in the image. First, dihydroxyacetone phosphate (or glycerone phosphate) from glycolysis is used by the cytosolic enzyme glycerol-3-phosphate dehydrogenase [NAD(+)] to synthesize sn-glycerol 3-phosphate. Second, the mitochondrial outer membrane enzyme glycerol-3-phosphate acyltransferase esterifies an acyl-group to the sn-1 position of sn-glycerol 3-phosphate to form 1-acyl-sn-glycerol 3-phosphate (lysophosphatidic acid or LPA). Third, the enzyme 1-acyl-sn-glycerol-3-phosphate acyltransferase converts LPA into phosphatidic acid (PA or 1,2-diacyl-sn-glycerol 3-phosphate) by esterifying an acyl-group to the sn-2 position of the glycerol backbone. PA is then transferred to the inner mitochondrial membrane to continue cardiolipin synthesis. Fourth, magnesium-dependent phosphatidate cytidylyltransferase catalyzes the conversion of PA into CDP-diacylglycerol. Fifth, CDP-diacylglycerol--glycerol-3-phosphate 3-phosphatidyltransferase synthesizes phosphatidylglycerophosphate (PGP). Sixth, phosphatidylglycerophosphatase and protein-tyrosine phosphatase dephosphorylates PGP to form phosphatidylglycerol (PG). Last, cardiolipin synthase catalyzes the synthesis of cardiolipin by transferring a phosphatidyl group from a second CDP-diacylglycerol to PG. It requires a divalent metal cation cofactor.

## References
PMID 15057822, PMID 22673903, PMID 15489334, PMID 15632090